A KEGG organism pathway
Organism: Brucella abortus bv. 1 9-941 (Prokaryotes > Bacteria > Alphaproteobacteria > Brucella) (part 8 of 8)
Derived from the reference map by orthology, which does not show that the pathway is active here.

Other genes on the map:
  BruAb1_0926: penicillin-binding protein 1A, hypothetical [K05366; EC 2.4.99.28, 3.4.16.4]
  BruAb1_0997: D-alanyl-D-alanine carboxypeptidase [K07258; EC 3.4.16.4]
  BruAb1_1178: D-alanyl-D-alanine carboxypeptidase [K07258; EC 3.4.16.4]
  BruAb1_0039: cytochrome c, membrane-bound [K08738]
  cycA (BruAb2_0169): CycA, cytochrome c2 [K08738]
  BruAb2_0890: conserved hypothetical protein, hypothetical peptidase [K24843]

This pathway is Metabolic pathways - Brucella abortus bv. 1 9-941.
KEGG pathway bmb01100

Modules complete in this genome:
  Valine/isoleucine biosynthesis, pyruvate => valine / 2-oxobutanoate => isoleucine (M00019)
  Serine biosynthesis, glycerate-3P => serine (M00020)
  Cysteine biosynthesis, serine => cysteine (M00021)
  Shikimate pathway, phosphoenolpyruvate + erythrose-4P => chorismate (M00022)
  Tryptophan biosynthesis, chorismate => tryptophan (M00023)
  Tetrahydrofolate biosynthesis, GTP => THF (M00126)
  Histidine biosynthesis, PRPP => histidine (M00026)
  Ornithine biosynthesis, glutamate => ornithine (M00028)
  De novo purine biosynthesis, PRPP + glutamine => IMP (M00048)
  Adenine ribonucleotide biosynthesis, IMP => ADP,ATP (M00049)
  Guanine ribonucleotide biosynthesis, IMP => GDP,GTP (M00050)
  Pyrimidine ribonucleotide biosynthesis, UMP => UDP/UTP,CDP/CTP (M00052)
  Cytochrome c oxidase, cbb3-type (M00156)
  Polyamine biosynthesis, arginine => ornithine => putrescine (M00134)
  Deoxyribonucleotide biosynthesis, ADP/GDP/CDP/UDP => dATP/dGTP/dCTP/dUTP (M00053)
  Leucine degradation, leucine => acetoacetate + acetyl-CoA (M00036)
  beta-Oxidation, acyl-CoA synthesis (M00086)
  Cytochrome bd ubiquinol oxidase (M00153)
  Histidine degradation, histidine => N-formiminoglutamate => glutamate (M00045)
  NADH:quinone oxidoreductase, prokaryotes (M00144)
  Succinate dehydrogenase, prokaryotes (M00149)
  Citrate cycle, first carbon oxidation, oxaloacetate => 2-oxoglutarate (M00010)
  Citrate cycle, second carbon oxidation, 2-oxoglutarate => oxaloacetate (M00011)
  Glyoxylate cycle (M00012)
  Glycolysis, core module involving three-carbon compounds (M00002)
  Pentose phosphate pathway (Pentose phosphate cycle) (M00004)
  PRPP biosynthesis, ribose-5P => PRPP (M00005)
  Pentose phosphate pathway, oxidative phase, glucose-6P => ribulose-5P (M00006)
  Glutathione biosynthesis, glutamate => glutathione (M00118)
  Pentose phosphate pathway, non-oxidative phase, fructose-6P => ribose-5P (M00007)
  Entner-Doudoroff pathway, glucose-6P => glyceraldehyde-3P + pyruvate (M00008)
  Citrate cycle (TCA cycle, Krebs cycle) (M00009)
  Proline biosynthesis, glutamate => proline (M00015)
  Lysine biosynthesis, succinyl-DAP pathway, aspartate => lysine (M00016)
  Threonine biosynthesis, aspartate => homoserine => threonine (M00018)
  Coenzyme A biosynthesis, pantothenate => CoA (M00120)
  Biotin biosynthesis, pimeloyl-ACP/CoA => biotin (M00123)
  Propanoyl-CoA metabolism, propanoyl-CoA => succinyl-CoA (M00741)
  Denitrification, nitrate => nitrogen (M00529)
  Cytochrome bc1 complex respiratory unit (M00151)
  Cytochrome c oxidase, prokaryotes (M00155)
  UDP-Glc biosynthesis, Glc => UDP-Glc (M00549)
  Glycine cleavage system (M00621)
  Isoleucine biosynthesis, threonine => 2-oxobutanoate => isoleucine (M00570)
  F-type ATPase, prokaryotes and chloroplasts (M00157)
  Leucine biosynthesis, 2-oxoisovalerate => 2-oxoisocaproate (M00432)
  Fatty acid biosynthesis, initiation (M00082)
  Fatty acid biosynthesis, elongation (M00083)
  Pyruvate oxidation, pyruvate => acetyl-CoA (M00307)
  Phosphatidylcholine (PC) biosynthesis, PE => PC (M00091)
  Phosphatidylethanolamine (PE) biosynthesis, PA => PS => PE (M00093)
  CAM (Crassulacean acid metabolism), light (M00169)
  Arginine biosynthesis, ornithine => arginine (M00844)
  Lipoic acid biosynthesis, plants and bacteria, octanoyl-ACP => dihydrolipoyl-E2/H (M00881)
  Molybdenum cofactor biosynthesis, GTP => molybdenum cofactor (M00880)
  Pyrimidine deoxyribonucleotide biosynthesis, UDP => dTTP (M00938)
  Proline degradation, proline => glutamate (M00970)
  Guanine ribonucleotide degradation, GMP => Urate (M00959)
  UDP-GlcNAc biosynthesis, prokaryotes, Fru-6P => UDP-GlcNAc (M00909)
  Adenine ribonucleotide degradation, AMP => Urate (M00958)
  UDP-MurNAc biosynthesis, Fru-6P => UDP-MurNAc (M00995)
  PreQ1 biosynthesis, GTP => 7-Aminomethyl-7-deazaguanine (M00988)
  UDP-Xyl/L-Ara biosynthesis, UDP-Glc => UDP-Xyl => UDP-L-Ala (M00997)
  GDP-D-Rha4NFormyl biosynthesis, GDP-Man => GDP-D-Rha4N => GDP-D-Rha4NFormyl (M01034)
  GDP-D-Rha4N biosynthesis, Fru-6P => GDP-D-Rha4N (M01006)
  GDP-Man biosynthesis, Fru-6P => GDP-Man (M01000)

Related pathways:
  Glycolysis / Gluconeogenesis; Citrate cycle (TCA cycle); Pentose phosphate pathway; Pentose and glucuronate interconversions; Fructose and mannose metabolism; Galactose metabolism; Ascorbate and aldarate metabolism; Fatty acid biosynthesis; Fatty acid degradation; Secondary bile acid biosynthesis; Ubiquinone and other terpenoid-quinone biosynthesis; Oxidative phosphorylation; Arginine biosynthesis; Purine metabolism; Pyrimidine metabolism; Alanine, aspartate and glutamate metabolism; Glycine, serine and threonine metabolism; Monobactam biosynthesis; Cysteine and methionine metabolism; Valine, leucine and isoleucine degradation; Valine, leucine and isoleucine biosynthesis; Lysine biosynthesis; Lysine degradation; Arginine and proline metabolism; Carbapenem biosynthesis; Histidine metabolism; Tyrosine metabolism; Phenylalanine metabolism; Chlorocyclohexane and chlorobenzene degradation; Benzoate degradation; Tryptophan metabolism; Phenylalanine, tyrosine and tryptophan biosynthesis; Novobiocin biosynthesis; beta-Alanine metabolism; Taurine and hypotaurine metabolism; Phosphonate and phosphinate metabolism; Selenocompound metabolism; Cyanoamino acid metabolism; D-Amino acid metabolism; Glutathione metabolism; Starch and sucrose metabolism; Amino sugar and nucleotide sugar metabolism; Streptomycin biosynthesis; Lipopolysaccharide biosynthesis; O-Antigen nucleotide sugar biosynthesis; Exopolysaccharide biosynthesis; Peptidoglycan biosynthesis; Teichoic acid biosynthesis; Glycerolipid metabolism; Inositol phosphate metabolism; Glycerophospholipid metabolism; Pyruvate metabolism; Xylene degradation; Chloroalkane and chloroalkene degradation; Naphthalene degradation; Aminobenzoate degradation; Glyoxylate and dicarboxylate metabolism; Nitrotoluene degradation; Propanoate metabolism; Styrene degradation; Butanoate metabolism; C5-Branched dibasic acid metabolism; One carbon pool by folate; Methane metabolism; Carbon fixation by Calvin cycle; Other carbon fixation pathways; Thiamine metabolism; Riboflavin metabolism; Vitamin B6 metabolism; Nicotinate and nicotinamide metabolism; Pantothenate and CoA biosynthesis; Biotin metabolism; Lipoic acid metabolism; Folate biosynthesis; Porphyrin metabolism; Terpenoid backbone biosynthesis; Carotenoid biosynthesis; Pinene, camphor and geraniol degradation; Nitrogen metabolism; Sulfur metabolism; Caprolactam degradation; Biosynthesis of various plant secondary metabolites; Biosynthesis of unsaturated fatty acids; Biosynthesis of siderophore group nonribosomal peptides
